Prevotella_corporis_DSM_18810 (opencobra/cobratoolbox), a genome-scale metabolic model of Prevotella corporis DSM 18810 = JCM 8529: subsystems with one or two reactions

Tyrosine metabolism
1. 3,4-Dihydroxyphenylethyleneglycol:NAD+ oxidoreductase, EC 1.1.1.1
   proton + Nicotinamide adenine dinucleotide - reduced + 3,4-Dihydroxymandelaldehyde <-> Nicotinamide adenine dinucleotide + 3,4-Dihydroxyphenylethyleneglycol  (cytosol)
   Genes: g.207237.CDS.17
2. tyrosine transaminase, EC 2.6.1.1, 2.6.1.5, 2.6.1.57
   2-Oxoglutarate + L-tyrosine <-> L-glutamate(1-) + 3-(4-hydroxyphenyl)pyruvate  (cytosol)
   Genes: g.207237.CDS.1064 or g.207237.CDS.476

Aminobenzoate degradation
1. 4 hydroxybenzoate carboxy lyase phenol forming
   proton + 4-hydroxybenzoate <-> carbon dioxide + Phenol  (cytosol)
   Genes: g.207237.CDS.2519
2. 4-Nitrophenyl phosphate phosphohydrolase
   Water + 4-nitrophenyl phosphate(2-) -> proton + hydrogenphosphate + 4-Hydroxynitrobenzene, p-Nitrophenol  (cytosol)
   Genes: g.207237.CDS.138

beta-Alanine metabolism
1. Aminobutyraldehyde dehydrogenase, EC 1.2.1.-, 1.2.1.19, 1.2.1.3
   Water + Nicotinamide adenine dinucleotide + 4-Aminobutanal -> 2 proton + Nicotinamide adenine dinucleotide - reduced + 4-Aminobutanoate  (cytosol)
   Genes: g.207237.CDS.301
2. aspartate 1-decarboxylase, EC 4.1.1.11, 4.1.1.15
   proton + L-aspartate(1-) -> carbon dioxide + beta-alanine  (cytosol)
   Genes: g.207237.CDS.2474

Glutathione metabolism
1. alanyl aminopeptidase (cys-gly), EC 3.4.11.1, 3.4.11.2, 3.4.11.23
   Water + L-cysteinylglycine -> Glycine + L-cysteine  (cytosol)
   Genes: (g.207237.CDS.1299 or g.207237.CDS.1050) or (g.207237.CDS.788 or g.207237.CDS.2412)
2. glutathione disulfide reductase
   Nicotinamide adenine dinucleotide phosphate + 2 Reduced glutathione <-> proton + Nicotinamide adenine dinucleotide phosphate - reduced + Oxidized glutathione  (cytosol)
   Genes: unknown gene

Butanoate metabolism
1. Butyrate kinase, reversible, EC 2.7.2.7
   ATP + butyrate <-> ADP + Butanoyl phosphate  (cytosol)
   Genes: g.207237.CDS.456
2. Phosphate butyryltransferase (EC 2.3.1.19)
   hydrogenphosphate + Butanoyl-CoA <-> Coenzyme A + Butanoyl phosphate  (cytosol)
   Genes: g.207237.CDS.3

Cholesterol metabolism
1. dimethylallyltranstransferase, EC 2.5.1.1
   Dimethylallyl diphosphate + Isopentenyl diphosphate -> Diphosphate + Geranyl diphosphate  (cytosol)
   Genes: unknown genes and (g.207237.CDS.762 or g.207237.CDS.805)
2. geranyltranstransferase, EC 2.5.1.10
   Isopentenyl diphosphate + Geranyl diphosphate -> Diphosphate + Farnesyl diphosphate  (cytosol)
   Genes: (g.207237.CDS.805 or g.207237.CDS.762) and unknown genes

Ascorbate and aldarate metabolism
1. galactarate dehydratase, EC 4.2.1.42
   D-Galactarate -> Water + 5-Dehydro-4-deoxy-D-glucarate  (cytosol)
   Genes: g.207237.CDS.471 or g.207237.CDS.387

tRNA Charging
1. Glutamyl-tRNA synthetase, EC 6.1.1, 6.1.1.17, 6.1.1.24
   L-glutamate(1-) + ATP + tRNA (Glu) -> AMP + Diphosphate + L-Glutamyl-tRNA(Glu)  (cytosol)
   Genes: g.207237.CDS.2505

Tetrahydrobiopterin metabolism
1. GTP cyclohydrolase I, EC 3.5.4.16
   Water + GTP -> proton + 7,8-dihydroneopterin 3'-triphosphate(4-) + Formate  (cytosol)
   Genes: g.207237.CDS.971

Miscellaneous
1. carboxylic acid dissociation
   Water + carbon dioxide <-> proton + Bicarbonate  (cytosol)
   Genes: g.207237.CDS.1058
2. inorganic triphosphatase, EC 3.6.1.25
   Water + triphosphate(5-) -> proton + hydrogenphosphate + Diphosphate  (cytosol)

Squalene and cholesterol synthesis
1. mevalonate kinase (atp) cytosol
   ATP + (R)-mevalonate -> proton + ADP + (R)-5-phosphonatomevalonate(3-)  (cytosol)
   Genes: g.207237.CDS.841

Inositol phosphate metabolism
1. Myo-inositol-1-phosphate isomerase
   1D-myo-inositol 1-phosphate(2-) <-> D-Glucose 6-phosphate  (cytosol)
   Genes: g.207237.CDS.2440

Glyoxylate and dicarboxylate metabolism
1. Phosphoglycolate phosphatase, EC 3.1.3.18
   Water + 2-phosphonatoglycolate(3-) -> hydrogenphosphate + glycolate  (cytosol)
   Genes: g.207237.CDS.2562 or g.207237.CDS.694 or g.207237.CDS.153
2. L(+)-tartrate dehydratase, EC 4.2.1.32
   L-tartrate -> Water + Oxaloacetate  (cytosol)
   Genes: g.207237.CDS.2480 or g.207237.CDS.2037

Oxidative phosphorylation
1. inorganic diphosphatase, EC 3.6.1.1
   Water + Diphosphate -> proton + 2 hydrogenphosphate  (cytosol)

Others
1. NADPH protein-disulfide oxidoreductase
   Nicotinamide adenine dinucleotide phosphate + Protein dithiol <-> proton + Nicotinamide adenine dinucleotide phosphate - reduced + Protein disulfide  (cytosol)
   Genes: g.207237.CDS.1303
2. Peptide-methionine thioredoxin-disulfide S-oxidoreductase
   Water + Oxidized thioredoxin + Peptide-L-methionine <-> Reduced thioredoxin + Peptide-L-methionine (R)-S-oxide  (cytosol)
   Genes: g.207237.CDS.591

Vitamin A metabolism
1. retinol dehydrogenase (all-trans), EC 1.1.1.1, 1.1.1.105
   Nicotinamide adenine dinucleotide + All-trans-Retinol <-> proton + Nicotinamide adenine dinucleotide - reduced + All-trans-Retinal  (cytosol)
   Genes: g.207237.CDS.17

ROS detoxification
1. hydrogen peroxide reductase (thioredoxin), EC 1.11.1.15, 1.11.1.16
   Reduced thioredoxin + Hydrogen peroxide -> 2 Water + Oxidized thioredoxin  (cytosol)
   Genes: g.207237.CDS.91 or g.207237.CDS.263 or g.207237.CDS.2489

Unassigned
1. ATP:(R)-glycerate 3-phosphotransferase Glycine, serine and threonine metabolism EC:2.7.1.31
   ATP + D-glycerate -> proton + ADP + 3-Phospho-D-glycerate  (cytosol)
   Genes: g.207237.CDS.2325

Bile acid synthesis
1. alcohol dehydrogenase Bile acid biosynthesis EC:1.1.1.1
   Nicotinamide adenine dinucleotide + 5beta-cholestane-3alpha,7alpha,26-triol <-> proton + Nicotinamide adenine dinucleotide - reduced + 3alpha,7alpha-dihydroxy-5beta-cholestan-26-al  (cytosol)
   Genes: g.207237.CDS.17